Branched-Chain Amino Acid Biosynthesis|Leucine Biosynthesis in an organism or community that the file does not name
Subsystem of MEintmetabat2297Balanced (celawson87/reverseEcology), a genome-scale metabolic model of an organism or community that the file does not name. It holds 4 reactions and 4 genes.

- CoA + H+ + 2-Isopropylmalate -> Acetyl-CoA + H2O + 3-Methyl-2-oxobutanoate in the cytoplasm. 3-Carboxy-3-hydroxy-4-methylpentanoate 3-methyl-2-oxobutanoate-lyase (EC 2.3.3.13, 4.1.3.12), encoded by kb|g.236106.CDS.1098.
- NAD + 3-Isopropylmalate <-> H+ + NADH + 2-isopropyl-3-oxosuccinate in the cytoplasm. 3-Isopropylmalate:NAD+ oxidoreductase (EC 1.1.1.85), encoded by kb|g.236106.CDS.173.
- 2-Isopropylmalate <-> H2O + 2-Isopropylmaleate in the cytoplasm. 2-Isopropylmalate hydro-lyase (EC 4.2.1.33), encoded by kb|g.236106.CDS.223 or kb|g.236106.CDS.222.
- 3-Isopropylmalate <-> H2O + 2-Isopropylmaleate in the cytoplasm. 3-Isopropylmalate hydro-lyase (EC 4.2.1.33), encoded by kb|g.236106.CDS.222 and kb|g.236106.CDS.223.